160 (SBRG/bigg_models): Transport, Outer Membrane Porin (part 1 of 2)
Organism: an organism or community that the file does not name
271 reactions and 5 genes.

- (R)-Propane-1,2-diol [extracellular] <=> (R)-Propane-1,2-diol [periplasm]. (R)-Propane-1,2-diol transport via diffusion (extracellular to periplasm), encoded by SBO_0247 or SBO_2220 or SBO_1689 or SBO_2092.
- (S)-Propane-1,2-diol [extracellular] <=> (S)-Propane-1,2-diol [periplasm]. (S)-Propane-1,2-diol transport via diffusion (extracellular to periplasm), encoded by SBO_0247 or SBO_2220 or SBO_1689 or SBO_2092.
- 2',3'-Cyclic AMP [extracellular] <=> 2',3'-Cyclic AMP [periplasm]. 23cAMP transport via diffusion (extracellular to periplasm), encoded by SBO_0247 or SBO_2220 or SBO_1689 or SBO_2092.
- 2',3'-Cyclic CMP [extracellular] <=> 2',3'-Cyclic CMP [periplasm]. 23cCMP transport via diffusion (extracellular to periplasm), encoded by SBO_0247 or SBO_2220 or SBO_1689 or SBO_2092.
- 2',3'-Cyclic GMP [extracellular] <=> 2',3'-Cyclic GMP [periplasm]. 23cGMP transport via diffusion (extracellular to periplasm), encoded by SBO_0247 or SBO_2220 or SBO_1689 or SBO_2092.
- 2',3'-Cyclic UMP [extracellular] <=> 2',3'-Cyclic UMP [periplasm]. 23cUMP transport via diffusion (extracellular to periplasm), encoded by SBO_0247 or SBO_2220 or SBO_1689 or SBO_2092.
- 2,3-diaminopropionate [extracellular] <=> 2,3-diaminopropionate [periplasm]. 2,3-diaminopropionate transport via diffusion, encoded by SBO_0247 or SBO_2220 or SBO_1689 or SBO_2092.
- meso-2,6-Diaminoheptanedioate [extracellular] <=> meso-2,6-Diaminoheptanedioate [periplasm]. Meso-2,6-Diaminoheptanedioate transport via diffusion (extracellular to periplasm), encoded by SBO_0247 or SBO_2220 or SBO_1689 or SBO_2092.
- 3,4-Dihydroxyphenylacetaldehyde [extracellular] <=> 3,4-Dihydroxyphenylacetaldehyde [periplasm]. Dihydroxyphenylacetaldehyde transport via diffusion (extracellular to periplasm), encoded by SBO_0247 or SBO_2220 or SBO_1689 or SBO_2092.
- 3'-AMP [extracellular] <=> 3'-AMP [periplasm]. 3AMP transport via diffusion (extracellular to periplasm), encoded by SBO_0247 or SBO_2220 or SBO_1689 or SBO_2092.
- 3'-cmp [extracellular] <=> 3'-cmp [periplasm]. 3CMP transport via diffusion (extracellular to periplasm), encoded by SBO_0247 or SBO_2220 or SBO_1689 or SBO_2092.
- 3'-GMP [extracellular] <=> 3'-GMP [periplasm]. 3GMP transport via diffusion (extracellular to periplasm), encoded by SBO_2220 or SBO_1689 or SBO_2092 or SBO_0247.
- 3-Hydroxypropanoate [extracellular] <=> 3-Hydroxypropanoate [periplasm]. 3-hydroxypropionate transport via diffusion (extracellular to periplasm), encoded by SBO_1689 or SBO_2220 or SBO_2092 or SBO_0247.
- L-alanine-D-glutamate-meso-2,6-diaminoheptanedioate [extracellular] <=> L-alanine-D-glutamate-meso-2,6-diaminoheptanedioate [periplasm]. LalaDgluMdap (tripeptide) transport via diffusion (extracellular to periplasm), encoded by SBO_0247 or SBO_2220 or SBO_1689 or SBO_2092.
- 3'-UMP [extracellular] <=> 3'-UMP [periplasm]. 3UMP transport via diffusion (extracellular to periplasm), encoded by SBO_0247 or SBO_2220 or SBO_1689 or SBO_2092.
- 4-Hydroxyphenylacetaldehyde [extracellular] <=> 4-Hydroxyphenylacetaldehyde [periplasm]. 4-hydroxyphenylacetaldehyde transport via diffusion (extracellular to periplasm), encoded by SBO_0247 or SBO_2220 or SBO_1689 or SBO_2092.
- L-alanine-D-glutamate-meso-2,6-diaminoheptanedioate-D-alanine [extracellular] <=> L-alanine-D-glutamate-meso-2,6-diaminoheptanedioate-D-alanine [periplasm]. LalaDgluMdapDala (pentapeptide) transport via diffusion (extracellular to periplasm), encoded by SBO_0247 or SBO_2220 or SBO_1689 or SBO_2092.
- 5-Dehydro-D-gluconate [extracellular] <=> 5-Dehydro-D-gluconate [periplasm]. 5-Dehydro-D-gluconate transport via diffusion (extracellular to periplasm), encoded by SBO_0247 or SBO_2220 or SBO_2092 or SBO_1689.
- 5-Methylthio-D-ribose [extracellular] <=> 5-Methylthio-D-ribose [periplasm]. 5-Methylthio-D-ribose transport via proton diffusion (extracellular to periplasm), encoded by SBO_1689 or SBO_2220 or SBO_2092 or SBO_0247.
- 4-Aminobutanoate [extracellular] <=> 4-Aminobutanoate [periplasm]. 4-aminobutyrate transport via diffusion (extracellular to periplasm), encoded by SBO_0247 or SBO_2220 or SBO_1689 or SBO_2092.
- Acetoacetate [extracellular] <=> Acetoacetate [periplasm]. Acetoacetate transport via diffusion (extracellular to periplasm), encoded by SBO_0247 or SBO_2220 or SBO_1689 or SBO_2092.
- Acetaldehyde [extracellular] <=> Acetaldehyde [periplasm]. Acetaldehyde transport via diffusion (extracellular to periplasm), encoded by SBO_0247 or SBO_2220 or SBO_1689 or SBO_2092.
- N-Acetyl-D-galactosamine 1-phosphate [extracellular] <=> N-Acetyl-D-galactosamine 1-phosphate [periplasm]. N-acetyl-D-galactosamine 1-phosphate transport via diffusion (extracellular to periplasm), encoded by SBO_0247 or SBO_2220 or SBO_1689 or SBO_2092.
- N-Acetyl-D-galactosamine [extracellular] <=> N-Acetyl-D-galactosamine [periplasm]. N-acetyl-D-galactosamine transport via diffusion (extracellular to periplasm), encoded by SBO_0247 or SBO_2220 or SBO_1689 or SBO_2092.
- N-Acetyl-D-glucosamine 1-phosphate [extracellular] <=> N-Acetyl-D-glucosamine 1-phosphate [periplasm]. N-acetyl-D-glucosamine 1-phosphate transport via diffusion (extracellular to periplasm), encoded by SBO_0247 or SBO_2220 or SBO_1689 or SBO_2092.
- N-Acetyl-D-glucosamine [extracellular] <=> N-Acetyl-D-glucosamine [periplasm]. N-Acetyl-D-glucosamine transport via diffusion (extracellular to periplasm), encoded by SBO_0247 or SBO_2220 or SBO_1689 or SBO_2092.
- N-Acetyl-D-mannosamine [extracellular] <=> N-Acetyl-D-mannosamine [periplasm]. N-acetyl-D-mannosamine transport via diffusion (extracellular to periplasm), encoded by SBO_0247 or SBO_2220 or SBO_1689 or SBO_2092.
- N-Acetylmuramate [extracellular] => N-Acetylmuramate [periplasm]. N-acetylmuramate transport via diffusion (extracellular to periplasm), encoded by SBO_0247 or SBO_2220 or SBO_1689 or SBO_2092.
- O-Acetyl-L-serine [extracellular] <=> O-Acetyl-L-serine [periplasm]. O-Acetyl-L-serine transport via diffusion (extracellular to periplasm), encoded by SBO_1689 or SBO_2092 or SBO_0247 or SBO_2220.
- Acetate [extracellular] <=> Acetate [periplasm]. Acetate transport via diffusion (extracellular to periplasm), encoded by SBO_0247 or SBO_2220 or SBO_1689 or SBO_2092.
- Adenine [extracellular] <=> Adenine [periplasm]. Adenine transport via diffusion (extracellular to periplasm), encoded by SBO_0247 or SBO_2220 or SBO_1689 or SBO_2092.
- Agmatine [extracellular] <=> Agmatine [periplasm]. Agmatine transport via diffusion (extracellular to periplasm), encoded by SBO_0247 or SBO_2220 or SBO_1689 or SBO_2092.
- 2-Oxoglutarate [extracellular] <=> 2-Oxoglutarate [periplasm]. Alpha-ketoglutarate transport via diffusion (extracellular to periplasm), encoded by SBO_0247 or SBO_2220 or SBO_1689 or SBO_2092.
- D-Alanyl-D-alanine [extracellular] <=> D-Alanyl-D-alanine [periplasm]. D-alanyl-D-alanine (DalaDala) transport via diffusion (extracellular to periplasm), encoded by SBO_0247 or SBO_2220 or SBO_1689 or SBO_2092.
- L-Alanine [extracellular] <=> L-Alanine [periplasm]. L-alanine transport via diffusion (extracellular to periplasm), encoded by SBO_0247 or SBO_2220 or SBO_1689 or SBO_2092.
- Allantoin [extracellular] <=> Allantoin [periplasm]. Allantoin transport via diffusion (extracellular to periplasm), encoded by SBO_0247 or SBO_2220 or SBO_1689 or SBO_2092.
- D-Allose [extracellular] <=> D-Allose [periplasm]. Allose transport via diffusion (extracellular to periplasm), encoded by SBO_0247 or SBO_2220 or SBO_1689 or SBO_2092.
- AMP [extracellular] <=> AMP [periplasm]. AMP transport via diffusion (extracellular to periplasm), encoded by SBO_2092 or SBO_2220 or SBO_1689 or SBO_0247.
- N-Acetyl-D-glucosamine(anhydrous)N-Acetylmuramic acid [extracellular] <=> N-Acetyl-D-glucosamine(anhydrous)N-Acetylmuramic acid [periplasm]. GlcNAc-anhMurNAc transport via diffusion (extracellular to periplasm), encoded by SBO_0247 or SBO_2220 or SBO_1689 or SBO_2092.
- Arbutin [extracellular] => Arbutin [periplasm]. Arbutin transport via diffusion (extracellular to periplasm), encoded by SBO_2092 or SBO_1689 or SBO_0247 or SBO_2220.
- L-Arabinose [extracellular] <=> L-Arabinose [periplasm]. L-arabinose transport via diffusion (extracellular to periplasm), encoded by SBO_0247 or SBO_2220 or SBO_1689 or SBO_2092.
- L-Arginine [extracellular] <=> L-Arginine [periplasm]. L-arginine transport via diffusion (extracellular to periplasm), encoded by SBO_0247 or SBO_2220 or SBO_1689 or SBO_2092.
- L-Ascorbate [extracellular] <=> L-Ascorbate [periplasm]. L-ascorbate transport via diffusion (extracellular to periplasm), encoded by SBO_0247 or SBO_2220 or SBO_1689 or SBO_2092.
- L-Asparagine [extracellular] <=> L-Asparagine [periplasm]. L-asparagine transport via diffusion (extracellular to periplasm), encoded by SBO_0247 or SBO_2220 or SBO_1689 or SBO_2092.
- arsenite [extracellular] <=> arsenite [periplasm]. Arsenite transport via diffusion (extracellular to periplasm), encoded by SBO_0247 or SBO_2220 or SBO_1689 or SBO_2092.
- L-Aspartate [extracellular] <=> L-Aspartate [periplasm]. L-aspartate transport via diffusion (extracellular to periplasm), encoded by SBO_0247 or SBO_2220 or SBO_1689 or SBO_2092.
- beta-Alanine [extracellular] <=> beta-Alanine [periplasm]. Beta-alanine transport via diffusion (extracellular to periplasm), encoded by SBO_0247 or SBO_2220 or SBO_1689 or SBO_2092.
- Biotin [extracellular] <=> Biotin [periplasm]. Biotin transport via diffusion (extracellular to periplasm), encoded by SBO_2092 or SBO_1689 or SBO_0247 or SBO_2220.
- butanesulfonate [extracellular] <=> butanesulfonate [periplasm]. Butanesulfonate transport via diffusion (extracellular to periplasm), encoded by SBO_0247 or SBO_2220 or SBO_1689 or SBO_2092.
- Butyrate (n-C4:0) [extracellular] <=> Butyrate (n-C4:0) [periplasm]. Butyrate transport via diffusion (extracellular to periplasm), encoded by SBO_0247 or SBO_2220 or SBO_1689 or SBO_2092.
- Calcium [extracellular] <=> Calcium [periplasm]. Calcium (Ca+2) transport via diffusion (extracellular to periplasm) (EC 3.6.3.8), encoded by SBO_0247 or SBO_2220 or SBO_1689 or SBO_2092.
- Cadmium [extracellular] <=> Cadmium [periplasm]. Cadmium (Cd+2) transport via diffusion (extracellular to periplasm), encoded by SBO_0247 or SBO_2220 or SBO_1689 or SBO_2092.
- Cys-Gly [extracellular] <=> Cys-Gly [periplasm]. L-Cysteinylglycine transport via diffusion (extracellular to periplasm), encoded by SBO_0247 or SBO_2220 or SBO_1689 or SBO_2092.
- Choline [extracellular] <=> Choline [periplasm]. Choline transport via diffusion (extracellular to periplasm), encoded by SBO_0247 or SBO_2220 or SBO_1689 or SBO_2092.
- N,N'-diacetylchitobiose [extracellular] <=> N,N'-diacetylchitobiose [periplasm]. Chitobiose transport via diffusion (extracellular to periplasm), encoded by SBO_2092 or SBO_2220 or SBO_1689 or SBO_0247.
- Citrate [extracellular] <=> Citrate [periplasm]. Citrate transport via diffusion (extracellular to periplasm), encoded by SBO_0247 or SBO_2220 or SBO_1689 or SBO_2092.
- Chloride [extracellular] <=> Chloride [periplasm]. Chloride (Cl-1) transport via diffusion (extracellular to periplasm), encoded by SBO_0247 or SBO_2220 or SBO_1689 or SBO_2092.
- CMP [extracellular] <=> CMP [periplasm]. CMP transport via diffusion (extracellular to periplasm), encoded by SBO_0247 or SBO_2220 or SBO_1689 or SBO_2092.
- Chloramphenicol [extracellular] <=> Chloramphenicol [periplasm]. Chloramphenicol transport via diffusion (extracellular to periplasm), encoded by SBO_1689 or SBO_2092 or SBO_2220 or SBO_0247.
- CO2 [extracellular] <=> CO2 [periplasm]. CO2 transport via diffusion (extracellular to periplasm), encoded by SBO_0247 or SBO_2220 or SBO_1689 or SBO_2092.
- Co2+ [extracellular] <=> Co2+ [periplasm]. Cobalt (Co+2) transport via diffusion (extracellular to periplasm), encoded by SBO_0247 or SBO_2220 or SBO_1689 or SBO_2092.
- D-Carnitine [extracellular] <=> D-Carnitine [periplasm]. D-carnitine transport via diffusion (extracellular to periplasm), encoded by SBO_1689 or SBO_2092 or SBO_2220 or SBO_0247.
- L-Carnitine [extracellular] <=> L-Carnitine [periplasm]. L-carnitine transport via diffusion (extracellular to periplasm), encoded by SBO_0247 or SBO_2220 or SBO_1689 or SBO_2092.
- Cytosine [extracellular] <=> Cytosine [periplasm]. Cytosine transport via diffusion (extracellular to periplasm), encoded by SBO_0247 or SBO_2220 or SBO_1689 or SBO_2092.
- Cu2+ [extracellular] <=> Cu2+ [periplasm]. Copper (Cu+2) transport via diffusion (extracellular to periplasm), encoded by SBO_2092 or SBO_0247 or SBO_2220 or SBO_1689.
- Cu+ [extracellular] <=> Cu+ [periplasm]. Copper (Cu+1) transport via diffusion (extracellular to periplasm), encoded by SBO_0247 or SBO_2220 or SBO_1689 or SBO_2092.
- Hydrogen cyanide [extracellular] <=> Hydrogen cyanide [periplasm]. Cyanide transport via diffusion (extracellular to periplasm), encoded by SBO_0247 or SBO_2220 or SBO_1689 or SBO_2092.
- Cyanate [extracellular] <=> Cyanate [periplasm]. Cyanate transport via diffusion (extracellular to periplasm), encoded by SBO_0247 or SBO_2220 or SBO_1689 or SBO_2092.
- D-Cysteine [extracellular] <=> D-Cysteine [periplasm]. D-cysteine transport via diffusion (extracellular to periplasm), encoded by SBO_0247 or SBO_2220 or SBO_1689 or SBO_2092.
- L-Cysteine [extracellular] <=> L-Cysteine [periplasm]. L-cysteine transport via diffusion (extracellular to periplasm), encoded by SBO_0247 or SBO_2220 or SBO_1689 or SBO_2092.
- Cytidine [extracellular] <=> Cytidine [periplasm]. Cytidine transport via diffusion (extracellular to periplasm), encoded by SBO_0247 or SBO_2220 or SBO_1689 or SBO_2092.
- D-Lactate [extracellular] <=> D-Lactate [periplasm]. D-LACtex, encoded by SBO_0247 or SBO_2220 or SBO_1689 or SBO_2092.
- D-Alanine [extracellular] <=> D-Alanine [periplasm]. D-Alanine transport via diffusion (extracellular to periplasm), encoded by SBO_0247 or SBO_2220 or SBO_1689 or SBO_2092.
- dAMP [extracellular] <=> dAMP [periplasm]. DAMP transport via diffusion (extracellular to periplasm), encoded by SBO_0247 or SBO_2220 or SBO_1689 or SBO_2092.
- 1,5-Diaminopentane [extracellular] <=> 1,5-Diaminopentane [periplasm]. 1,5-Diaminopentane transport via diffusion (extracellular to periplasm), encoded by SBO_0247 or SBO_2220 or SBO_1689 or SBO_2092.
- Decanoate (n-C10:0) [extracellular] <=> Decanoate (n-C10:0) [periplasm]. Decanoate transport via diffusion (extracellular to periplasm), encoded by SBO_0247 or SBO_2220 or SBO_1689 or SBO_2092.
- dCMP [extracellular] <=> dCMP [periplasm]. DCMP transport via diffusion (extracellular to periplasm), encoded by SBO_0247 or SBO_2220 or SBO_1689 or SBO_2092.
- 2-Dehydro-3-deoxy-D-gluconate [extracellular] <=> 2-Dehydro-3-deoxy-D-gluconate [periplasm]. 2-dehydro-3-deoxy-D-gluconate transport via diffusion (extracellular to periplasm), encoded by SBO_2220 or SBO_1689 or SBO_2092 or SBO_0247.
- dGMP [extracellular] <=> dGMP [periplasm]. DGMP transport via diffusion (extracellular to periplasm), encoded by SBO_0247 or SBO_2220 or SBO_1689 or SBO_2092.
- Deoxyguanosine [extracellular] <=> Deoxyguanosine [periplasm]. Deoxyguanosine transport via diffusion (extracellular to periplasm), encoded by SBO_0247 or SBO_2220 or SBO_1689 or SBO_2092.
- Dihydroxyacetone [extracellular] <=> Dihydroxyacetone [periplasm]. Dihydroxyacetone transport via diffusion (extracellular to periplasm), encoded by SBO_0247 or SBO_2220 or SBO_1689 or SBO_2092.
- dIMP [extracellular] <=> dIMP [periplasm]. DIMP transport via diffusion (extracellular to periplasm), encoded by SBO_0247 or SBO_2220 or SBO_1689 or SBO_2092.
- Deoxyinosine [extracellular] <=> Deoxyinosine [periplasm]. Deoxyinosine transport via diffusion (extracellular to periplasm), encoded by SBO_0247 or SBO_2220 or SBO_1689 or SBO_2092.
- Dimethyl sulfoxide [extracellular] <=> Dimethyl sulfoxide [periplasm]. Dimethyl sulfoxide transport via diffusion (extracellular to periplasm), encoded by SBO_0247 or SBO_2220 or SBO_1689 or SBO_2092.
- Dimethyl sulfide [extracellular] <=> Dimethyl sulfide [periplasm]. Dimethyl sulfide transport via diffusion (extracellular to periplasm), encoded by SBO_0247 or SBO_2220 or SBO_1689 or SBO_2092.
- Dopamine [extracellular] <=> Dopamine [periplasm]. Dopamine transport via diffusion (extracellular to periplasm), encoded by SBO_0247 or SBO_2220 or SBO_1689 or SBO_2092.
- doxorubicin [extracellular] <=> doxorubicin [periplasm]. Doxorubicin transport via diffusion (extracellular to periplasm), encoded by SBO_1689 or SBO_2092 or SBO_2220 or SBO_0247.
- D-Serine [extracellular] <=> D-Serine [periplasm]. D-serine transport via diffusion (extracellular to periplasm), encoded by SBO_0247 or SBO_2220 or SBO_1689 or SBO_2092.
- dTMP [extracellular] <=> dTMP [periplasm]. DTMP transport via diffusion (extracellular to periplasm), encoded by SBO_0247 or SBO_2220 or SBO_1689 or SBO_2092.
- dUMP [extracellular] <=> dUMP [periplasm]. DUMP transport via diffusion (extracellular to periplasm), encoded by SBO_0247 or SBO_2220 or SBO_1689 or SBO_2092.
- Ethanolamine [extracellular] <=> Ethanolamine [periplasm]. Ethanolamine transport via diffusion (extracellular), encoded by SBO_0247 or SBO_2220 or SBO_1689 or SBO_2092.
- ethanesulfonate [extracellular] <=> ethanesulfonate [periplasm]. Ethanesulfonate transport via diffusion (extracellular to periplasm), encoded by SBO_0247 or SBO_2220 or SBO_1689 or SBO_2092.
- Ethanol [extracellular] <=> Ethanol [periplasm]. Ethanol transport via diffusion (extracellular to periplasm), encoded by SBO_0247 or SBO_2220 or SBO_1689 or SBO_2092.
- D-Fructose 6-phosphate [extracellular] <=> D-Fructose 6-phosphate [periplasm]. Fructose 6-phosphate transport via diffusion (extracellular to periplasm), encoded by SBO_0247 or SBO_2220 or SBO_1689 or SBO_2092.
- Formaldehyde [extracellular] <=> Formaldehyde [periplasm]. Formaldehyde transport via diffusion (extracellular to periplasm), encoded by SBO_0247 or SBO_2220 or SBO_1689 or SBO_2092.
- Fe2+ [extracellular] <=> Fe2+ [periplasm]. Iron (II) transport via diffusion (extracellular to periplasm), encoded by SBO_0247 or SBO_2220 or SBO_1689 or SBO_2092.
- Fe3+ [extracellular] <=> Fe3+ [periplasm]. Iron (III) transport via diffusion (extracellular to periplasm), encoded by SBO_0247 or SBO_2220 or SBO_1689 or SBO_2092.
- Formate [extracellular] <=> Formate [periplasm]. Formate transport via diffusion (extracellular to periplasm), encoded by SBO_0247 or SBO_2220 or SBO_1689 or SBO_2092.
- fructoselysine [extracellular] <=> fructoselysine [periplasm]. Fructoselysine transporter via diffusion (extracellular), encoded by SBO_0247 or SBO_2220 or SBO_1689 or SBO_2092.
- D-Fructuronate [extracellular] <=> D-Fructuronate [periplasm]. D-fructuronate transport via diffusion (extracellular), encoded by SBO_0247 or SBO_2220 or SBO_1689 or SBO_2092.
- D-Fructose [extracellular] <=> D-Fructose [periplasm]. D-fructose transport via diffusion (extracellular to periplasm), encoded by SBO_0247 or SBO_2220 or SBO_1689 or SBO_2092.
- L-Fucose [extracellular] <=> L-Fucose [periplasm]. L-fucose transport via diffusion (extracellular to periplasm), encoded by SBO_0247 or SBO_2220 or SBO_1689 or SBO_2092.
- Fumarate [extracellular] <=> Fumarate [periplasm]. Fumarate transport via diffusion (extracellular to periplasm), encoded by SBO_0247 or SBO_2220 or SBO_1689 or SBO_2092.
- fusidic acid [extracellular] <=> fusidic acid [periplasm]. Fusidic acid transport via diffusion (extracellular to periplasm), encoded by SBO_1689 or SBO_2092 or SBO_2220 or SBO_0247.
- D-Glucose 1-phosphate [extracellular] <=> D-Glucose 1-phosphate [periplasm]. D-glucose 1-phosphate transport via diffusion, encoded by SBO_0247 or SBO_2220 or SBO_1689 or SBO_2092.
- sn-Glycero-3-phosphocholine [extracellular] <=> sn-Glycero-3-phosphocholine [periplasm]. Glycero-3-phosphocholine transport via diffusion (extracellular to periplasm), encoded by SBO_0247 or SBO_2220 or SBO_1689 or SBO_2092.
- sn-Glycero-3-phosphoethanolamine [extracellular] <=> sn-Glycero-3-phosphoethanolamine [periplasm]. Glycero-3-phosphoethanolamine transport via diffusion (extracellular to periplasm), encoded by SBO_2220 or SBO_1689 or SBO_2092 or SBO_0247.
- Glycerophosphoglycerol [extracellular] <=> Glycerophosphoglycerol [periplasm]. Glycerophoglycerol transport via diffusion (extracellular to periplasm), encoded by SBO_0247 or SBO_2220 or SBO_1689 or SBO_2092.
- sn-Glycero-3-phospho-1-inositol [extracellular] <=> sn-Glycero-3-phospho-1-inositol [periplasm]. Glycero-3-phospho-1-inositol transport via diffusion (extracellular to periplasm), encoded by SBO_0247 or SBO_2220 or SBO_1689 or SBO_2092.
- Glycerophosphoserine [extracellular] <=> Glycerophosphoserine [periplasm]. Glycerophosphserine transport via diffusion (extracellular to periplasm), encoded by SBO_0247 or SBO_2220 or SBO_1689 or SBO_2092.
- D-Glucose 6-phosphate [extracellular] <=> D-Glucose 6-phosphate [periplasm]. Glucose 6-phosphate transport via diffusion (extracellular to periplasm), encoded by SBO_0247 or SBO_2220 or SBO_1689 or SBO_2092.
- alpha-D-Galactose 1-phosphate [extracellular] <=> alpha-D-Galactose 1-phosphate [periplasm]. D-galactose 1-phosphate transport via diffusion (extracellular to periplasm), encoded by SBO_0247 or SBO_2220 or SBO_1689 or SBO_2092.
- beta D-Galactose [extracellular] <=> beta D-Galactose [periplasm]. Beta D-galactose transport via diffusion (extracellular to periplasm), encoded by SBO_0247 or SBO_2220 or SBO_1689 or SBO_2092.
- L-Galactonate [extracellular] <=> L-Galactonate [periplasm]. L-galactonate transport via diffusion (extracellular to periplasm), encoded by SBO_2092 or SBO_1689 or SBO_2220 or SBO_0247.
- D-Galactonate [extracellular] <=> D-Galactonate [periplasm]. D-galactonate transport via diffusion (extracellular to periplasm), encoded by SBO_0247 or SBO_2220 or SBO_1689 or SBO_2092.
- D-Galactarate [extracellular] <=> D-Galactarate [periplasm]. D-galactarte transport via diffusion (extracellular to periplasm), encoded by SBO_0247 or SBO_2220 or SBO_1689 or SBO_2092.
- Galactitol [extracellular] <=> Galactitol [periplasm]. Galactitol transport via diffusion (extracellular to periplasm), encoded by SBO_0247 or SBO_2220 or SBO_1689 or SBO_2092.
- D-Galacturonate [extracellular] <=> D-Galacturonate [periplasm]. D-galacturonate transport via diffusion (extracellular to periplasm), encoded by SBO_0247 or SBO_2220 or SBO_1689 or SBO_2092.
- D-Galactose [extracellular] <=> D-Galactose [periplasm]. D-galactose transport via diffusion (extracellular to periplasm), encoded by SBO_0247 or SBO_2220 or SBO_1689 or SBO_2092.
- D-Glucosamine 6-phosphate [extracellular] <=> D-Glucosamine 6-phosphate [periplasm]. D-glucosamine 6-phosphate transport via diffusion (extracellular to periplasm), encoded by SBO_0247 or SBO_2220 or SBO_1689 or SBO_2092.
- D-Glucosamine [extracellular] <=> D-Glucosamine [periplasm]. D-glucosamine transport via diffusion (extracellular to periplasm), encoded by SBO_0247 or SBO_2220 or SBO_1689 or SBO_2092.
- gamma-butyrobetaine [extracellular] <=> gamma-butyrobetaine [periplasm]. Gamma-butyrobetaine transport via diffusion (extracellular to periplasm), encoded by SBO_0247 or SBO_2220 or SBO_1689 or SBO_2092.
- GDP [extracellular] <=> GDP [periplasm]. GDP transport via diffusion (extracellular to periplasm), encoded by SBO_1689 or SBO_2092 or SBO_2220 or SBO_0247.
- D-Gluconate [extracellular] <=> D-Gluconate [periplasm]. D-gluconate transport via diffusion (extracellular to periplasm), encoded by SBO_0247 or SBO_2220 or SBO_1689 or SBO_2092.
- D-Glucarate [extracellular] <=> D-Glucarate [periplasm]. D-glucarate transport via diffusion (extracellular to periplasm), encoded by SBO_0247 or SBO_2220 or SBO_1689 or SBO_2092.
- D-Glucuronate 1-phosphate [extracellular] <=> D-Glucuronate 1-phosphate [periplasm]. D-glucuronate 1-phosphate transport via diffusion (extracellular to periplasm), encoded by SBO_0247 or SBO_2220 or SBO_1689 or SBO_2092.
- D-Glucuronate [extracellular] <=> D-Glucuronate [periplasm]. D-glucuronat transport via diffusion (extracellular to periplasm), encoded by SBO_0247 or SBO_2220 or SBO_1689 or SBO_2092.
- D-Glucose [extracellular] <=> D-Glucose [periplasm]. Glucose transport via diffusion (extracellular to periplasm), encoded by SBO_0247 or SBO_2220 or SBO_1689 or SBO_2092.
- L-Glutamine [extracellular] <=> L-Glutamine [periplasm]. L-glutamine transport via diffusion (extracellular to periplasm), encoded by SBO_0247 or SBO_2220 or SBO_1689 or SBO_2092.
- L-Glutamate [extracellular] <=> L-Glutamate [periplasm]. L-glutamate transport via diffusion (extracellular to periplasm), encoded by SBO_0247 or SBO_2220 or SBO_1689 or SBO_2092.
- D-Glyceraldehyde [extracellular] <=> D-Glyceraldehyde [periplasm]. Glyceraldehyde transport via diffusion (extracellular to periplasm), encoded by SBO_0247 or SBO_2220 or SBO_1689 or SBO_2092.
- Glycine betaine [extracellular] <=> Glycine betaine [periplasm]. Glycine betaine transport via diffusion (extracellular to periplasm), encoded by SBO_0247 or SBO_2220 or SBO_1689 or SBO_2092.
- Glycerol 2-phosphate [extracellular] <=> Glycerol 2-phosphate [periplasm]. Glycerol-2-phosphate transport via diffusion (extracellular to periplasm), encoded by SBO_2092 or SBO_0247 or SBO_2220 or SBO_1689.